One subsystem of iJO1366 (dn8-bit/Muacc), a genome-scale metabolic model of Escherichia coli str. K-12 substr. MG1655: 27 reactions and 34 genes.

1. DsbD reductase
   Reduced thioredoxin + fused thiol:disulfide interchange protein (oxidized) => Oxidized thioredoxin + fused thiol:disulfide interchange protein (reduced)  (cytoplasm)
   Genes: (dsbD and trxC) or (dsbD and trxA)

2. Trans-aconitate methyltransferase, EC 2.1.1.144
   S-Adenosyl-L-methionine + trans-Aconitate => S-Adenosyl-L-homocysteine + E-3-carboxy-2-pentenedioate 6-methyl ester  (cytoplasm)
   Genes: tam

3. aconitate isomerase (spontaneous), EC 5.3.3.7
   trans-Aconitate <=> cis-Aconitate  (cytoplasm)
   Genes: none (spontaneous)

4. glutaredoxin reductase, EC 1.8.4.2
   glutaredoxin (oxidized) + 2 Reduced glutathione => Oxidized glutathione + glutaredoxin (reduced)  (cytoplasm)
   Genes: ((grxB or grxC) or grxD) or grxA

5. Selenophosphate synthase, EC 2.7.9.3
   Selenide + ATP + H2O => AMP + Phosphate + Selenophosphate  (cytoplasm)
   Genes: selD

6. oxamate transcarbamoylase, EC 2.1.3.5
   Oxalureate + Phosphate => Oxamate + Carbamoyl phosphate  (cytoplasm)

7. Carbamate kinase, EC 2.7.2.2
   ATP + Ammonium + CO2 <=> 2 H+ + ADP + Carbamoyl phosphate  (cytoplasm)
   Genes: (ybcF or yahI) or yqeA

8. DsbA protein reoxidation reaction (anaerobic)
   Menaquinone 8 [cytoplasm] + periplasmic protein disulfide isomerase I (reduced) [periplasm] => Menaquinol 8 [cytoplasm] + periplasmic protein disulfide isomerase I (oxidized) [periplasm]
   Genes: dsbA and dsbB

9. DsbA protein reoxidation reaction (aerobic)
   periplasmic protein disulfide isomerase I (reduced) [periplasm] + Ubiquinone-8 [cytoplasm] => Ubiquinol-8 [cytoplasm] + periplasmic protein disulfide isomerase I (oxidized) [periplasm]
   Genes: dsbA and dsbB

10. superoxide dismutase, EC 1.15.1.1
   2 Superoxide anion + 2 H+ => Hydrogen peroxide + O2  (cytoplasm)
   Genes: sodA or sodB Closed in the default model.

11. apolipoprotein N-acyltransferase (phosphatidylglycerol, periplasm)
   applipoprotein + Phosphatidylglycerol (dihexadecanoyl, n-C16:0) => lipoprotein + 2-Acyl-sn-glycero-3-phosphoglycerol (n-C16:0)  (periplasm)
   Genes: lnt and lpp

12. Phosphonate hydrogenase (periplasm)
   Phosphonate + H2O => H2 + Phosphate  (periplasm)
   Genes: phoA

13. choline dehydrogenase, EC 1.1.99.1
   Nicotinamide adenine dinucleotide + Choline => H+ + Nicotinamide adenine dinucleotide - reduced + Betaine aldehyde  (cytoplasm)
   Genes: betA

14. betaine-aldehyde dehydrogenase, EC 1.2.1.8
   Nicotinamide adenine dinucleotide + H2O + Betaine aldehyde => 2 H+ + Nicotinamide adenine dinucleotide - reduced + Glycine betaine  (cytoplasm)
   Genes: betB

15. betaine-aldehyde dehydrogenase, EC 1.2.1.8
   Nicotinamide adenine dinucleotide phosphate + H2O + Betaine aldehyde => 2 H+ + Nicotinamide adenine dinucleotide phosphate - reduced + Glycine betaine  (cytoplasm)
   Genes: betB

16. flavodoxin reductase (NADPH)
   Nicotinamide adenine dinucleotide phosphate - reduced + 2 flavodoxin semi oxidized => Nicotinamide adenine dinucleotide phosphate + H+ + 2 Flavodoxin reduced  (cytoplasm)
   Genes: (fldA and fpr) or (fldB and fpr)

17. DsbG:glutathione thiotransferase
   periplasmic disulfide isomerase/thiol-disulphide oxidase (oxidized) + 2 Reduced glutathione => periplasmic disulfide isomerase/thiol-disulphide oxidase (reduced) + Oxidized glutathione  (periplasm)
   Genes: dsbG

18. HCO3 equilibration reaction, EC 4.2.1.1
   H2O + CO2 <=> H+ + Bicarbonate  (cytoplasm)
   Genes: can or cynT

19. DsbC:glutathione thiotransferase
   2 Reduced glutathione + protein disulfide isomerase II (oxidized) => protein disulfide isomerase II (reduced) + Oxidized glutathione  (periplasm)
   Genes: dsbC

20. hydrogen peroxide reductase (thioredoxin), EC 1.11.1.15, 1.11.1.16
   Hydrogen peroxide + Reduced thioredoxin => Oxidized thioredoxin + 2 H2O  (cytoplasm)
   Genes: ((bcp and trxA) or (bcp and trxC)) or btuE

21. Cyanide sulfurtransferase, EC 2.8.1.1
   Thiosulfate + Hydrogen cyanide => H+ + Thiocyanate + Sulfite  (cytoplasm)
   Genes: glpE

22. superoxide dismutase, EC 1.15.1.1
   2 H+ + 2 Superoxide anion => O2 + Hydrogen peroxide  (periplasm)
   Genes: sodC Closed in the default model.

23. ATP maintenance requirement, EC 3.6.1.15, 3.6.1.3, 3.6.1.5
   ATP + H2O => H+ + Phosphate + ADP  (cytoplasm)

24. apolipoprotein N-acyltransferase (phosphatidylethanolamine, periplasm)
   phosphatidylethanolamine (dihexadecanoyl, n-C16:0) + applipoprotein => lipoprotein + 2-Acyl-sn-glycero-3-phosphoethanolamine (n-C16:0)  (periplasm)
   Genes: lnt and lpp

25. uricase, EC 1.7.3.3
   Urate + 2 H2O + O2 => Hydrogen peroxide + Allantoin + CO2  (cytoplasm)

26. glutathione peridoxase, EC 1.11.1.9
   Hydrogen peroxide + 2 Reduced glutathione => Oxidized glutathione + 2 H2O  (cytoplasm)
   Genes: btuE

27. catalase, EC 1.11.1.6
   2 Hydrogen peroxide => 2 H2O + O2  (cytoplasm)
   Genes: katE or katG Closed in the default model.

Genes: dsbD, trxC, trxA, tam, grxB, grxC, grxD, grxA, selD, dsbA, dsbB, sodA, sodB, lnt, lpp, betB, phoA, betA, fldA, fpr, fldB, ybcF, yahI, yqeA, dsbG, can, cynT, dsbC, bcp, btuE, glpE, sodC, katE, katG

Subsystem: Unassigned